One subsystem of AGORA2 Staphylococcus aureus subsp aureus CIG1769, a genome-scale metabolic model of Staphylococcus aureus subsp aureus CIG1769, version 2.01: 23 reactions and 14 genes.

1. Carbamoyl-Phosphate Synthase (Glutamine-Hydrolysing), EC 6.3.5.5
   2 ATP + L-glutamine + H2O + Bicarbonate => 2 ADP + Carbamoyl phosphate + L-glutamate + 2 H+ + phosphate  (cytosol)
   Genes: 931440.3.1802_4.peg or 931440.3.1803_1.peg

2. aspartate carbamoyltransferase, EC 2.1.3.2
   L-aspartate + Carbamoyl phosphate => N-Carbamoyl-L-aspartate + H+ + phosphate  (cytosol)
   Genes: 931440.3.1800_5.peg

3. Dihydroorotase, EC 3.5.2.3
   (S)-dihydroorotate + H2O <=> N-Carbamoyl-L-aspartate + H+  (cytosol)
   Genes: 931440.3.1801_6.peg

4. CTP Synthase (Glutamine), EC 6.3.4.2
   ATP + L-glutamine + H2O + UTP => ADP + CTP + L-glutamate + 2 H+ + phosphate  (cytosol)
   Genes: 931440.3.2439_19.peg

5. dihydoorotic acid dehydrogenase (quinone8), EC 1.3.5.2
   (S)-dihydroorotate + Ubiquinone-8 => Orotate + Ubiquinol-8  (cytosol)
   Genes: 931440.3.552_12.peg

6. Orotidine-5-phosphate pyrophosphate phosphoribosyltransferase, EC 2.4.2.10
   Orotate + 5-Phospho-alpha-D-ribose 1-diphosphate => Orotidine 5-phosphate + Diphosphate  (cytosol)
   Genes: 931440.3.1805_13.peg

7. Orotidine-5-Phosphate Decarboxylase, EC 4.1.1.23
   H+ + Orotidine 5-phosphate => CO2 + UMP  (cytosol)
   Genes: 931440.3.1804_14.peg

8. dihydroorotic acid (menaquinone-8), EC 1.3.5.2
   (S)-dihydroorotate + Menaquinone 8 => Menaquinol 8 + Orotate  (cytosol)
   Genes: 931440.3.552_12.peg

9. Uridine Kinase (ATP:Uridine), EC 2.7.1.213, 2.7.1.48
   ATP + Uridine => ADP + H+ + UMP  (cytosol)
   Genes: DH39_RS14860

10. cytidine kinase (dCTP:Cytidine), EC 2.7.1.48
   Cytidine + dCTP => CMP + dCDP + H+  (cytosol)
   Genes: DH39_RS14860

11. cytidine kinase (dUTP:Cytidine), EC 2.7.1.48
   Cytidine + dUTP => CMP + dUDP + H+  (cytosol)
   Genes: DH39_RS14860

12. cytidine kinase (dATP:Cytidine), EC 2.7.1.48
   Cytidine + dATP => CMP + dADP + H+  (cytosol)
   Genes: DH39_RS14860

13. cytidine kinase (dGTP:Cytidine), EC 2.7.1.48
   Cytidine + dGTP => CMP + dGDP + H+  (cytosol)
   Genes: DH39_RS14860

14. cytidine kinase (dTTP:Cytidine), EC 2.7.1.48
   Cytidine + dTTP => CMP + dTDP + H+  (cytosol)
   Genes: DH39_RS14860

15. uridine kinase (GTP:Uridine), EC 2.7.1.48
   GTP + Uridine => GDP + H+ + UMP  (cytosol)
   Genes: DH39_RS14860

16. uridine kinase (ITP:Uridine), EC 2.7.1.48
   ITP(3-) + Uridine => H+ + IDP(3-) + UMP  (cytosol)
   Genes: DH39_RS14860

17. uridine kinase (UTP:Uridine), EC 2.7.1.48
   Uridine + UTP => H+ + UDP + UMP  (cytosol)
   Genes: DH39_RS14860

18. uridine kinase (dCTP:Uridine), EC 2.7.1.48
   dCTP + Uridine => dCDP + H+ + UMP  (cytosol)
   Genes: DH39_RS14860

19. uridine kinase (dUTP:Uridine), EC 2.7.1.48
   dUTP + Uridine => dUDP + H+ + UMP  (cytosol)
   Genes: DH39_RS14860

20. uridine kinase (dATP:Uridine), EC 2.7.1.48
   dATP + Uridine => dADP + H+ + UMP  (cytosol)
   Genes: DH39_RS14860

21. uridine kinase (dGTP:Uridine), EC 2.7.1.48
   dGTP + Uridine => dGDP + H+ + UMP  (cytosol)
   Genes: DH39_RS14860

22. uridine kinase (dTTP:Uridine), EC 2.7.1.48
   dTTP + Uridine => dTDP + H+ + UMP  (cytosol)
   Genes: DH39_RS14860

23. yUMP synthetase, EC 4.2.1.70
   alpha-D-Ribose 5-phosphate + uracil <=> H2O + Pseudouridine 5-phosphate  (cytosol)
   Genes: (DH39_RS13580 and DH39_RS05275) or (unknown gene and DH39_RS14285 and DH39_RS15425 and unknown gene and DH39_RS13205 and unknown gene)

Genes: 931440.3.1800_5.peg, 931440.3.1802_4.peg, 931440.3.1803_1.peg, 931440.3.2439_19.peg, 931440.3.552_12.peg, 931440.3.1801_6.peg, 931440.3.1804_14.peg, 931440.3.1805_13.peg, DH39_RS14860, DH39_RS13580, DH39_RS05275, DH39_RS14285, DH39_RS15425, DH39_RS13205

Subsystem: Pyrimidine synthesis